One subsystem of KBase model GCF_000014765.1, a genome-scale metabolic model of Nitrosomonas eutropha C91: 3 reactions and 3 genes.
The model file names no subsystems; reactions are grouped by the subsystem or pathway that their identifiers have in BiGG, VMH, KEGG or MetaCyc, so a group may be only a fragment of its pathway.

- ATP + Glucose-1-phosphate <-> PPi + ADPglucose in the cytosol. ATP:alpha-D-glucose-1-phosphate adenylyltransferase (EC 2.7.7.27), encoded by NEUT_RS06570.
- H2O + CELB -> 2 beta-D-Glucose in the cytosol. cellobiose glucohydrolase (EC 3.2.1.21), encoded by NEUT_RS13510 and NEUT_RS13505.
- H2O + CELB -> 2 D-Glucose in the cytosol. cellobiose glucohydrolase (EC 3.2.1.21, 3.2.1.74), encoded by NEUT_RS13510 and NEUT_RS13505.

Genes: NEUT_RS06570, NEUT_RS13510, NEUT_RS13505

Subsystem: Starch and sucrose metabolism